Pathway: Microbial metabolism in diverse environments - Marilutibacter alkalisoli (part 2 of 2)
KEGG pathway lyj01120
Organism: Marilutibacter alkalisoli (Prokaryotes > Bacteria > other Gammaproteobacteria > Marilutibacter)
Projected from a reference pathway through KEGG orthologs, so not all of it need apply to this organism.

Further reactions:
  D-Fructose 6-phosphate <=> D-Fructose 1,6-bisphosphate. ATP + D-Fructose 6-phosphate <=> ADP + D-Fructose 1,6-bisphosphate (R00756, EC 2.7.1.11). Catalysed by ATP-dependent phosphofructokinase / diphosphate-dependent phosphofructokinase: FKV23_02660.
  (S)-Malate <=> Pyruvate + CO2. (S)-Malate + NADP+ <=> Pyruvate + CO2 + NADPH + H+ (R00216, EC 1.1.1.40). Catalysed by malate dehydrogenase (oxaloacetate-decarboxylating)(NADP+): FKV23_01620.
  3-(Methylthio)propanoyl-CoA <=> 3-(Methylthio)acryloyl-CoA. 3-(Methylthio)propanoyl-CoA + Acceptor <=> 3-(Methylthio)acryloyl-CoA + Reduced acceptor (R11130, EC 1.3.99.41). Catalysed by 3-(methylsulfanyl)propanoyl-CoA dehydrogenase: FKV23_04590.
  Glycolate <=> Glyoxylate. Glycolate + Oxygen <=> Glyoxylate + Hydrogen peroxide (R00475, EC 1.1.3.15). Catalysed by glycolate dehydrogenase iron-sulfur subunit: FKV23_13915.
  Glycolate <=> Glyoxylate. Glycolate + Acceptor <=> Glyoxylate + Reduced acceptor (R00476, EC 1.1.99.14). Catalysed by glycolate dehydrogenase iron-sulfur subunit: FKV23_13915.
  Fumarate + Acetoacetate <=> 4-Fumarylacetoacetate. Acetoacetate + Fumarate <=> 4-Fumarylacetoacetate + H2O (R01364, EC 3.7.1.2). Catalysed by fumarylacetoacetate (FAA) hydrolase: FKV23_13875.
  Pyruvate <=> Phosphoenolpyruvate. ATP + Pyruvate <=> ADP + Phosphoenolpyruvate (R00200, EC 2.7.1.40). Catalysed by pyruvate kinase: pyk (FKV23_03200).
  Pyruvate <=> Acetyl-CoA. Pyruvate + CoA + NAD+ <=> Acetyl-CoA + CO2 + NADH + H+ (R00209, EC 1.2.1.104). Catalysed by pyruvate dehydrogenase E1 component: aceE (FKV23_01625); dihydrolipoyl dehydrogenase: lpdA (FKV23_01985), lpdA (FKV23_07365); pyruvate dehydrogenase E2 component (dihydrolipoyllysine-residue acetyltransferase): aceF (FKV23_01970).
  Oxaloacetate <=> Phosphoenolpyruvate. GTP + Oxaloacetate <=> GDP + Phosphoenolpyruvate + CO2 (R00431, EC 4.1.1.32). Catalysed by phosphoenolpyruvate carboxykinase (GTP): FKV23_03625.
  Oxaloacetate <=> Phosphoenolpyruvate. ITP + Oxaloacetate <=> IDP + Phosphoenolpyruvate + CO2 (R00726, EC 4.1.1.32). Catalysed by phosphoenolpyruvate carboxykinase (GTP): FKV23_03625.
  L-Glutamate <=> L-Glutamine. 2 L-Glutamate + NADP+ <=> L-Glutamine + 2-Oxoglutarate + NADPH + H+ (R00114, EC 1.4.1.13). Catalysed by glutamate synthase (NADPH) large chain: gltB; glutamate synthase (NADPH) small chain: FKV23_00600.
  L-Glutamate <=> 2-Oxoglutarate. L-Glutamate + NAD+ + H2O <=> 2-Oxoglutarate + Ammonia + NADH + H+ (R00243, EC 1.4.1.2). Catalysed by glutamate dehydrogenase: FKV23_07485.
  2-Oxoglutarate <=> Succinyl-CoA. 2-Oxoglutarate + CoA + NAD+ <=> Succinyl-CoA + CO2 + NADH + H+ (R08549, EC 1.2.1.105). Catalysed by 2-oxoglutarate dehydrogenase E1 component: FKV23_07375; dihydrolipoyl dehydrogenase: lpdA; 2-oxoglutarate dehydrogenase E2 component (dihydrolipoamide succinyltransferase): sucB (FKV23_07370).
  L-Glutamate <=> L-Glutamyl-tRNA(Glu). tRNA(Glu) + L-Glutamate + ATP <=> L-Glutamyl-tRNA(Glu) + Diphosphate + AMP (R05578, EC 6.1.1.17). Catalysed by glutamyl-tRNA synthetase: gltX (FKV23_05090).
  L-Glutamyl-tRNA(Glu) <=> (S)-4-Amino-5-oxopentanoate. L-Glutamyl-tRNA(Glu) + NADPH + H+ <=> (S)-4-Amino-5-oxopentanoate + tRNA(Glu) + NADP+ (R04109, EC 1.2.1.70). Catalysed by glutamyl-tRNA reductase: FKV23_11955.
  (S)-4-Amino-5-oxopentanoate <=> 5-Aminolevulinate. 5-Aminolevulinate <=> (S)-4-Amino-5-oxopentanoate (R02272, EC 5.4.3.8). Catalysed by glutamate-1-semialdehyde 2,1-aminomutase: hemL (FKV23_02710).
  5-Aminolevulinate <=> Porphobilinogen. 2 5-Aminolevulinate <=> Porphobilinogen + 2 H2O (R00036, EC 4.2.1.24). Catalysed by porphobilinogen synthase: hemB (FKV23_00755).
  Porphobilinogen <=> Hydroxymethylbilane. 4 Porphobilinogen + H2O <=> Hydroxymethylbilane + 4 Ammonia (R00084, EC 2.5.1.61). Catalysed by hydroxymethylbilane synthase: hemC (FKV23_14860).
  Hydroxymethylbilane <=> Uroporphyrinogen III. Hydroxymethylbilane <=> Uroporphyrinogen III + H2O (R03165, EC 4.2.1.75). Catalysed by uroporphyrinogen-III synthase: FKV23_15875.
  Uroporphyrinogen III <=> Precorrin 2. 2 S-Adenosyl-L-methionine + Uroporphyrinogen III <=> 2 S-Adenosyl-L-homocysteine + Precorrin 2 (R03194, EC 2.1.1.107). Catalysed by uroporphyrin-III C-methyltransferase / precorrin-2 dehydrogenase / sirohydrochlorin ferrochelatase: cobA (FKV23_04015); uroporphyrin-III C-methyltransferase: cobA (FKV23_03225); uroporphyrin-III C-methyltransferase: FKV23_15880.
  Precorrin 2 <=> Sirohydrochlorin. Precorrin 2 + NAD+ <=> Sirohydrochlorin + NADH + H+ (R03947, EC 1.3.1.76). Catalysed by uroporphyrin-III C-methyltransferase / precorrin-2 dehydrogenase / sirohydrochlorin ferrochelatase: cobA.
  Isocitrate <=> Glyoxylate. Isocitrate <=> Succinate + Glyoxylate (R00479, EC 4.1.3.1). Catalysed by isocitrate/methylisocitrate lyase: aceA.
  Isocitrate <=> 2-Oxoglutarate. Isocitrate + NAD+ <=> 2-Oxoglutarate + CO2 + NADH + H+ (R00709, EC 1.1.1.41). Catalysed by isocitrate dehydrogenase (NAD+): FKV23_11075.
  3-Phospho-D-glycerate <=> 3-Phosphonooxypyruvate. 3-Phospho-D-glycerate + NAD+ <=> 3-Phosphonooxypyruvate + NADH + H+ (R01513, EC 1.1.1.95). Catalysed by D-3-phosphoglycerate dehydrogenase / 2-oxoglutarate reductase: FKV23_05030.
  D-Fructose 6-phosphate <=> D-Fructose 1,6-bisphosphate. Diphosphate + D-Fructose 6-phosphate <=> Orthophosphate + D-Fructose 1,6-bisphosphate (R00764, EC 2.7.1.90). Catalysed by ATP-dependent phosphofructokinase / diphosphate-dependent phosphofructokinase: FKV23_02660.
  D-Ribose 5-phosphate <=> 5-Phospho-alpha-D-ribose 1-diphosphate. ATP + D-Ribose 5-phosphate <=> AMP + 5-Phospho-alpha-D-ribose 1-diphosphate (R01049, EC 2.7.6.1). Catalysed by ribose-phosphate pyrophosphokinase: FKV23_11930.
  L-Serine <=> O-Acetyl-L-serine. L-Serine + Acetyl-CoA <=> O-Acetyl-L-serine + CoA (R00586, EC 2.3.1.30). Catalysed by serine O-acetyltransferase: FKV23_06295.
  Hydrogen sulfide + O-Acetyl-L-serine <=> Acetate + L-Cysteine. O-Acetyl-L-serine + Hydrogen sulfide <=> L-Cysteine + Acetate (R00897, EC 2.5.1.47). Catalysed by cysteine synthase: cysK (FKV23_03720), cysK (FKV23_04010).
  L-Serine <=> 5,10-Methylenetetrahydromethanopterin. L-Serine + 5,6,7,8-Tetrahydromethanopterin <=> 5,10-Methylenetetrahydromethanopterin + Glycine + H2O (R09099, EC 2.1.2.1). Catalysed by glycine hydroxymethyltransferase: FKV23_13460.
  2-Phospho-D-glycerate <=> 3-Phospho-D-glycerate (R01518, EC 5.4.2.12). Catalysed by 2,3-bisphosphoglycerate-independent phosphoglycerate mutase: FKV23_01065.
  alpha-D-Glucose 6-phosphate <=> beta-D-Fructose 6-phosphate (R02740, EC 5.3.1.9). Catalysed by glucose-6-phosphate isomerase: FKV23_06465.
  Homogentisate <=> 4-Maleylacetoacetate. Homogentisate + Oxygen <=> 4-Maleylacetoacetate (R02519, EC 1.13.11.5). Catalysed by homogentisate 1,2-dioxygenase: FKV23_14060.
  4-Maleylacetoacetate <=> 4-Fumarylacetoacetate (R03181, EC 5.2.1.2). Catalysed by maleylacetoacetate isomerase: maiA (FKV23_13870).
  3-Fumarylpyruvate <=> Fumarate + Pyruvate. 3-Fumarylpyruvate + H2O <=> Fumarate + Pyruvate (R01085, EC 3.7.1.20). Catalysed by fumarylpyruvate hydrolase: FKV23_03295.
  S-(Hydroxymethyl)glutathione <=> S-Formylglutathione. S-(Hydroxymethyl)glutathione + NAD+ <=> S-Formylglutathione + NADH + H+ (R06983, EC 1.1.1.284). Catalysed by S-(hydroxymethyl)glutathione dehydrogenase / alcohol dehydrogenase: FKV23_01505.
  S-Formylglutathione <=> Formate. S-Formylglutathione + H2O <=> Formate + Glutathione (R00527, EC 3.1.2.12). Catalysed by S-formylglutathione hydrolase: fghA (FKV23_01510).
  2-Dehydro-3-deoxy-D-gluconate <=> (4S)-4,6-Dihydroxy-2,5-dioxohexanoate. 2-Dehydro-3-deoxy-D-gluconate + NAD+ <=> (4S)-4,6-Dihydroxy-2,5-dioxohexanoate + NADH + H+ (R01542, EC 1.1.1.127). Catalysed by 2-dehydro-3-deoxy-D-gluconate 5-dehydrogenase: kduD (FKV23_01300).
  L-Aspartate 4-semialdehyde <=> (2S,4S)-4-Hydroxy-2,3,4,5-tetrahydrodipicolinate. L-Aspartate 4-semialdehyde + Pyruvate <=> (2S,4S)-4-Hydroxy-2,3,4,5-tetrahydrodipicolinate + H2O (R10147, EC 4.3.3.7). Catalysed by 4-hydroxy-tetrahydrodipicolinate synthase: FKV23_06420.
  3-Hydroxypimeloyl-CoA <=> 3-Oxopimeloyl-CoA. 3-Hydroxypimeloyl-CoA + NAD+ <=> 3-Oxopimeloyl-CoA + NADH + H+ (R05305, EC 1.1.1.35). Catalysed by 3-hydroxyacyl-CoA dehydrogenase / enoyl-CoA hydratase / 3-hydroxybutyryl-CoA epimerase: FKV23_10750; 3-hydroxyacyl-CoA dehydrogenase: FKV23_08240.
  3-Oxopimeloyl-CoA <=> Glutaryl-CoA. 3-Oxopimeloyl-CoA + CoA <=> Glutaryl-CoA + Acetyl-CoA (R05586, EC 2.3.1.16). Catalysed by acetyl-CoA acyltransferase: FKV23_08245.
  Ammonia <=> L-Glutamine. ATP + L-Glutamate + Ammonia <=> ADP + Orthophosphate + L-Glutamine (R00253, EC 6.3.1.2). Catalysed by glutamine synthetase: glnA (FKV23_15990).
  3'-Phosphoadenylyl sulfate <=> Adenylyl sulfate. 3'-Phosphoadenylyl sulfate + H2O <=> Adenylyl sulfate + Orthophosphate (R00508, EC 3.1.3.7). Catalysed by 3'(2'), 5'-bisphosphate nucleotidase: cysQ (FKV23_12450).
  Sulfite <=> Sulfate. Sulfite + Quinone + H2O <=> Sulfate + Hydroquinone (R11487, EC 1.8.5.6). Catalysed by sulfite dehydrogenase (quinone) subunit SoeA: FKV23_14820; sulfite dehydrogenase (quinone) subunit SoeB: FKV23_14835; sulfite dehydrogenase (quinone) subunit SoeC: FKV23_14840.
  O-Succinyl-L-homoserine + Hydrogen sulfide <=> L-Homocysteine + Succinate (R01288, EC 2.5.1.48). Catalysed by cystathionine gamma-synthase: metB (FKV23_03705).
  Hydrogen sulfide <=> Polysulfide. n Hydrogen sulfide + n Quinone <=> Polysulfide + n Hydroquinone (R10152, EC 1.8.5.4). Catalysed by sulfide:quinone oxidoreductase: FKV23_03085.
  Methanethiol <=> Dimethyl sulfide. S-Adenosyl-L-methionine + Methanethiol <=> S-Adenosyl-L-homocysteine + Dimethyl sulfide (R11546, EC 2.1.1.334). Catalysed by methanethiol S-methyltransferase: FKV23_01610.
  Thiosulfate <=> Sulfite. Thiosulfate + Cyanide ion <=> Sulfite + Thiocyanate (R01931, EC 2.8.1.1). Catalysed by thiosulfate/3-mercaptopyruvate sulfurtransferase: FKV23_11275.
  D-Glucose 1-phosphate <=> UDP-glucose. UTP + D-Glucose 1-phosphate <=> Diphosphate + UDP-glucose (R00289, EC 2.7.7.9). Catalysed by UTP--glucose-1-phosphate uridylyltransferase: galU (FKV23_08265).
  UDP-glucose <=> UDP-glucuronate. UDP-glucose + H2O + 2 NAD+ <=> UDP-glucuronate + 2 NADH + 2 H+ (R00286, EC 1.1.1.22). Catalysed by UDPglucose 6-dehydrogenase: FKV23_07450.
  Ethanol <=> Acetaldehyde. Ethanol + NADP+ <=> Acetaldehyde + NADPH + H+ (R00746, EC 1.1.1.2). Catalysed by alcohol dehydrogenase (NADP+): FKV23_01950.
  Ethanol <=> Acetaldehyde. Ethanol + NAD+ <=> Acetaldehyde + NADH + H+ (R00754, EC 1.1.1.1). Catalysed by S-(hydroxymethyl)glutathione dehydrogenase / alcohol dehydrogenase: FKV23_01505.
  D-Fructose 1-phosphate <=> Glycerone phosphate. D-Fructose 1-phosphate <=> Glycerone phosphate + D-Glyceraldehyde (R02568, EC 4.1.2.13). Catalysed by fructose-bisphosphate aldolase, class I: FKV23_03205.
  alpha-D-Glucose <=> beta-D-Glucose (R01602, EC 5.1.3.3). Catalysed by aldose 1-epimerase: FKV23_15060.
  beta-D-Glucose <=> beta-D-Glucose 6-phosphate. ATP + beta-D-Glucose <=> ADP + beta-D-Glucose 6-phosphate (R01600, EC 2.7.1.2). Catalysed by glucokinase: FKV23_07625, glk (FKV23_16045), FKV23_16150.
  alpha-D-Glucose <=> alpha-D-Glucose 6-phosphate. ATP + alpha-D-Glucose <=> ADP + alpha-D-Glucose 6-phosphate (R01786, EC 2.7.1.2). Catalysed by glucokinase: FKV23_07625, glk, FKV23_16150.
  D-Glucose 1-phosphate <=> alpha-D-Glucose 6-phosphate (R00959, EC 5.4.2.2). Catalysed by phosphomannomutase / phosphoglucomutase: FKV23_00970.
  Benzoyl phosphate <=> Benzoate. Benzoyl phosphate + H2O <=> Benzoate + Orthophosphate (R01421, EC 3.6.1.7). Catalysed by acylphosphatase: FKV23_12015.
  Pyridoxamine <=> Pyridoxal. Pyridoxamine + H2O + Oxygen <=> Pyridoxal + Ammonia + Hydrogen peroxide (R01710, EC 1.4.3.5). Catalysed by pyridoxamine 5'-phosphate oxidase: pdxH (FKV23_03800).
  Pyridoxine <=> Pyridoxal. Pyridoxine + Oxygen <=> Pyridoxal + Hydrogen peroxide (R01711, EC 1.4.3.5). Catalysed by pyridoxamine 5'-phosphate oxidase: pdxH.
  L-Homoserine <=> O-Phospho-L-homoserine. ATP + L-Homoserine <=> ADP + O-Phospho-L-homoserine (R01771, EC 2.7.1.39). Catalysed by homoserine kinase: FKV23_02605.
  O-Phospho-L-homoserine <=> L-Threonine. O-Phospho-L-homoserine + H2O <=> L-Threonine + Orthophosphate (R01466, EC 4.2.3.1). Catalysed by threonine synthase: thrC (FKV23_02600).
  L-Homoserine <=> L-Aspartate 4-semialdehyde. L-Homoserine + NAD+ <=> L-Aspartate 4-semialdehyde + NADH + H+ (R01773, EC 1.1.1.3). Catalysed by homoserine dehydrogenase: FKV23_03710; bifunctional aspartokinase / homoserine dehydrogenase 1: thrA.
  L-Homoserine <=> L-Aspartate 4-semialdehyde. L-Homoserine + NADP+ <=> L-Aspartate 4-semialdehyde + NADPH + H+ (R01775, EC 1.1.1.3). Catalysed by homoserine dehydrogenase: FKV23_03710; bifunctional aspartokinase / homoserine dehydrogenase 1: thrA.
  L-Homoserine <=> O-Succinyl-L-homoserine. Succinyl-CoA + L-Homoserine <=> CoA + O-Succinyl-L-homoserine (R01777, EC 2.3.1.46). Catalysed by homoserine O-acetyltransferase/O-succinyltransferase: FKV23_03700, FKV23_09365.
  N-Succinyl-LL-2,6-diaminoheptanedioate <=> LL-2,6-Diaminoheptanedioate. N-Succinyl-LL-2,6-diaminoheptanedioate + H2O <=> Succinate + LL-2,6-Diaminoheptanedioate (R02734, EC 3.5.1.18). Catalysed by succinyl-diaminopimelate desuccinylase: dapE (FKV23_11410).
  LL-2,6-Diaminoheptanedioate <=> meso-2,6-Diaminoheptanedioate (R02735, EC 5.1.1.7). Catalysed by diaminopimelate epimerase: FKV23_14780.
  meso-2,6-Diaminoheptanedioate <=> L-Lysine. meso-2,6-Diaminoheptanedioate <=> L-Lysine + CO2 (R00451, EC 4.1.1.20). Catalysed by bifunctional diaminopimelate decarboxylase / aspartate kinase: FKV23_04200.
  3-Hydroxy-3-(4-methylpent-3-en-1-yl)glutaryl-CoA <=> 7-Methyl-3-oxo-6-octenoyl-CoA. 3-Hydroxy-3-(4-methylpent-3-en-1-yl)glutaryl-CoA <=> 7-Methyl-3-oxo-6-octenoyl-CoA + Acetate (R08090, EC 4.1.3.4). Catalysed by hydroxymethylglutaryl-CoA lyase: FKV23_10005.
  7-Methyl-3-oxo-6-octenoyl-CoA <=> 5-Methylhex-4-enoyl-CoA + Acetyl-CoA. 7-Methyl-3-oxo-6-octenoyl-CoA + CoA <=> 5-Methylhex-4-enoyl-CoA + Acetyl-CoA (R08091, EC 2.3.1.16). Catalysed by acetyl-CoA acyltransferase: FKV23_08245.
  (2E)-5-Methylhexa-2,4-dienoyl-CoA <=> 3-Hydroxy-5-methylhex-4-enoyl-CoA. (2E)-5-Methylhexa-2,4-dienoyl-CoA + H2O <=> 3-Hydroxy-5-methylhex-4-enoyl-CoA (R08093, EC 4.2.1.17). Catalysed by 3-hydroxyacyl-CoA dehydrogenase / enoyl-CoA hydratase / 3-hydroxybutyryl-CoA epimerase: FKV23_10750.
  3-Hydroxy-5-methylhex-4-enoyl-CoA <=> 5-Methyl-3-oxo-4-hexenoyl-CoA. 3-Hydroxy-5-methylhex-4-enoyl-CoA + NAD+ <=> 5-Methyl-3-oxo-4-hexenoyl-CoA + NADH + H+ (R08094, EC 1.1.1.35). Catalysed by 3-hydroxyacyl-CoA dehydrogenase / enoyl-CoA hydratase / 3-hydroxybutyryl-CoA epimerase: FKV23_10750.
  5-Methyl-3-oxo-4-hexenoyl-CoA <=> 3-Methylcrotonyl-CoA. 5-Methyl-3-oxo-4-hexenoyl-CoA + CoA <=> 3-Methylcrotonyl-CoA + Acetyl-CoA (R08095, EC 2.3.1.16). Catalysed by acetyl-CoA acyltransferase: FKV23_08245.
  O-Phospho-L-serine <=> 3-Phosphonooxypyruvate. O-Phospho-L-serine + 2-Oxoglutarate <=> 3-Phosphonooxypyruvate + L-Glutamate (R04173, EC 2.6.1.52). Catalysed by phosphoserine aminotransferase: serC (FKV23_08485).
  2,3,4,5-Tetrahydrodipicolinate <=> (2S,4S)-4-Hydroxy-2,3,4,5-tetrahydrodipicolinate. 2,3,4,5-Tetrahydrodipicolinate + NAD+ + H2O <=> (2S,4S)-4-Hydroxy-2,3,4,5-tetrahydrodipicolinate + NADH + H+ (R04198, EC 1.17.1.8). Catalysed by 4-hydroxy-tetrahydrodipicolinate reductase: FKV23_07710.
  2,3,4,5-Tetrahydrodipicolinate <=> (2S,4S)-4-Hydroxy-2,3,4,5-tetrahydrodipicolinate. 2,3,4,5-Tetrahydrodipicolinate + NADP+ + H2O <=> (2S,4S)-4-Hydroxy-2,3,4,5-tetrahydrodipicolinate + NADPH + H+ (R04199, EC 1.17.1.8). Catalysed by 4-hydroxy-tetrahydrodipicolinate reductase: FKV23_07710.
  2,3,4,5-Tetrahydrodipicolinate <=> N-Succinyl-2-L-amino-6-oxoheptanedioate. Succinyl-CoA + 2,3,4,5-Tetrahydrodipicolinate + H2O <=> CoA + N-Succinyl-2-L-amino-6-oxoheptanedioate (R04365, EC 2.3.1.117). Catalysed by 2,3,4,5-tetrahydropyridine-2,6-dicarboxylate N-succinyltransferase: dapD (FKV23_11420).
  N-Succinyl-LL-2,6-diaminoheptanedioate <=> N-Succinyl-2-L-amino-6-oxoheptanedioate. N-Succinyl-LL-2,6-diaminoheptanedioate + 2-Oxoglutarate <=> N-Succinyl-2-L-amino-6-oxoheptanedioate + L-Glutamate (R04475, EC 2.6.1.17). Catalysed by acetylornithine/N-succinyldiaminopimelate aminotransferase: FKV23_02705.
  trans-3-Chloro-2-propene-1-ol <=> trans-3-Chloroallyl aldehyde. trans-3-Chloro-2-propene-1-ol + NAD+ <=> trans-3-Chloroallyl aldehyde + NADH + H+ (R05233, EC 1.1.1.1). Catalysed by S-(hydroxymethyl)glutathione dehydrogenase / alcohol dehydrogenase: FKV23_01505.
  cis-3-Chloro-2-propene-1-ol <=> cis-3-Chloroallyl aldehyde. cis-3-Chloro-2-propene-1-ol + NAD+ <=> cis-3-Chloroallyl aldehyde + NADH + H+ (R05234, EC 1.1.1.1). Catalysed by S-(hydroxymethyl)glutathione dehydrogenase / alcohol dehydrogenase: FKV23_01505.
  Benzoylacetyl-CoA <=> Benzoyl-CoA. Benzoylacetyl-CoA + CoA <=> Benzoyl-CoA + Acetyl-CoA (R05506, EC 2.3.1.16). Catalysed by acetyl-CoA acyltransferase: FKV23_08245.
  Phenylpropanoate <=> cis-3-(Carboxy-ethyl)-3,5-cyclo-hexadiene-1,2-diol. Phenylpropanoate + Oxygen + NADH + H+ <=> cis-3-(Carboxy-ethyl)-3,5-cyclo-hexadiene-1,2-diol + NAD+ (R06782, EC 1.14.12.19). Catalysed by 3-phenylpropionate/trans-cinnamate dioxygenase ferredoxin component: FKV23_04095.
  1-Hydroxymethylnaphthalene <=> 1-Naphthaldehyde. 1-Hydroxymethylnaphthalene + NAD+ <=> 1-Naphthaldehyde + NADH + H+ (R06917, EC 1.1.1.1). Catalysed by S-(hydroxymethyl)glutathione dehydrogenase / alcohol dehydrogenase: FKV23_01505.
  (2-Naphthyl)methanol <=> 2-Naphthaldehyde. (2-Naphthyl)methanol + NAD+ <=> 2-Naphthaldehyde + NADH + H+ (R06927, EC 1.1.1.1). Catalysed by S-(hydroxymethyl)glutathione dehydrogenase / alcohol dehydrogenase: FKV23_01505.
  Links (R)-(+)-Citronellal and Citronellate. (R)-(+)-Citronellal + NAD+ + H2O <=> Citronellate + NADH + H+ (R08087, EC 1.2.1.-). Catalysed by citronellol/citronellal dehydrogenase: FKV23_02695.
  Links (S)-(-)-Citronellal and Citronellate. (S)-(-)-Citronellal + NAD+ + H2O <=> Citronellate + NADH + H+ (R08096, EC 1.2.1.-). Catalysed by citronellol/citronellal dehydrogenase: FKV23_02695.
  Links beta-Citronellol and (R)-(+)-Citronellal. beta-Citronellol + NAD+ <=> (R)-(+)-Citronellal + NADH + H+ (R10125, EC 1.1.1.-). Catalysed by citronellol/citronellal dehydrogenase: FKV23_02695.
  Links (-)-Citronellol and (S)-(-)-Citronellal. (-)-Citronellol + NAD+ <=> (S)-(-)-Citronellal + NADH + H+ (R10126, EC 1.1.1.-). Catalysed by citronellol/citronellal dehydrogenase: FKV23_02695.
  3,24-Dioxocholest-4-en-26-oyl-CoA <=> 3-Oxochol-4-en-24-oyl-CoA. 3,24-Dioxocholest-4-en-26-oyl-CoA + CoA <=> 3-Oxochol-4-en-24-oyl-CoA + Propanoyl-CoA (R13467, EC 2.3.1.16). Catalysed by acetyl-CoA acyltransferase: FKV23_08245.
  3,22-Dioxochol-4-en-24-oyl-CoA <=> 3-Oxopregnene-20-carboxyl-CoA. 3,22-Dioxochol-4-en-24-oyl-CoA + CoA <=> 3-Oxopregnene-20-carboxyl-CoA + Acetyl-CoA (R13471, EC 2.3.1.16). Catalysed by acetyl-CoA acyltransferase: FKV23_08245.
  3-[(3aS,4S,5R,7aS)-5-Hydroxy-7a-methyl-1-oxooctahydro-1H-inden-4-yl]-3-oxopropanoyl-CoA <=> (3aS,4S,5R,7aS)-5-Hydroxy-7a-methyl-1-oxooctahydro-1H-indene-4-carboxyl-CoA + Acetyl-CoA. 3-[(3aS,4S,5R,7aS)-5-Hydroxy-7a-methyl-1-oxooctahydro-1H-inden-4-yl]-3-oxopropanoyl-CoA + CoA <=> (3aS,4S,5R,7aS)-5-Hydroxy-7a-methyl-1-oxooctahydro-1H-indene-4-carboxyl-CoA + Acetyl-CoA (R13479, EC 2.3.1.16). Catalysed by acetyl-CoA acyltransferase: FKV23_08245.
  9-Carboxy-6-methyl-3,7-dioxononanoyl-CoA <=> 7-Carboxy-4-methyl-5-oxoheptanoyl-CoA. 9-Carboxy-6-methyl-3,7-dioxononanoyl-CoA + CoA <=> 7-Carboxy-4-methyl-5-oxoheptanoyl-CoA + Acetyl-CoA (R13483, EC 2.3.1.16). Catalysed by acetyl-CoA acyltransferase: FKV23_08245.

Other genes on the map:
  kduI (FKV23_01305): 5-dehydro-4-deoxy-D-glucuronate isomerase [K01815; EC 5.3.1.17]

Modules complete in this genome:
  Pentose phosphate pathway, non-oxidative phase, fructose-6P => ribose-5P (M00007)
  Entner-Doudoroff pathway, glucose-6P => glyceraldehyde-3P + pyruvate (M00008)
  Assimilatory sulfate reduction, sulfate => H2S (M00176)
  Assimilatory nitrate reduction, nitrate => ammonia (M00531)
  CAM (Crassulacean acid metabolism), dark (M00168)
  Methylcitrate cycle (M00982)

Related pathways:
  Glycolysis / Gluconeogenesis; Citrate cycle (TCA cycle); Pentose phosphate pathway; Fructose and mannose metabolism; Ascorbate and aldarate metabolism; Purine metabolism; Glycine, serine and threonine metabolism; Lysine biosynthesis; Lysine degradation; Tyrosine metabolism; Phenylalanine metabolism; Chlorocyclohexane and chlorobenzene degradation; Benzoate degradation; Fluorobenzoate degradation; Inositol phosphate metabolism; Pyruvate metabolism; Dioxin degradation; Xylene degradation; Toluene degradation; Chloroalkane and chloroalkene degradation; Naphthalene degradation; Glyoxylate and dicarboxylate metabolism; Styrene degradation; Methane metabolism; Carbon fixation by Calvin cycle; Other carbon fixation pathways; Vitamin B6 metabolism; Nicotinate and nicotinamide metabolism; Pinene, camphor and geraniol degradation; Nitrogen metabolism; Sulfur metabolism; Caprolactam degradation
